Methionine Metabolism in an organism or community that the file does not name
Subsystem of 149 (SBRG/bigg_models), a genome-scale metabolic model of an organism or community that the file does not name. It holds 14 reactions and 13 genes.

- S-Adenosyl-L-homocysteine + H2O → Adenine + S-Ribosyl-L-homocysteine in the cytosol. S-adenosylhomocysteine nucleosidase (EC 3.2.2.9), encoded by ECSP_0160.
- S-Ribosyl-L-homocysteine → L-Homocysteine + 4,5-dihydroxy-2,3-pentanedione in the cytosol. S-ribosylhomocysteine cleavage enzyme (EC 4.4.1.21), encoded by ECSP_3634.
- 4,5-dihydroxy-2,3-pentanedione → (2R,4S)-2-methyl-2,4-dihydroxydihydrofuran-3-one in the cytosol. 4,5-dihydroxy-2,3-pentanedione cyclization (spontaneous), spontaneous (no gene).
- H2O + (2R,4S)-2-methyl-2,4-dihydroxydihydrofuran-3-one → (2R,4S)-2-methyl-2,3,3,4-tetrahydroxytetrahydrofuran in the cytosol. (2R,4S)-2-methyl-2,3,3,4-tetrahydroxytetrahydrofuran synthesis (spontaneous), spontaneous (no gene).
- 4,5-dihydroxy-2,3-pentanedione → H2O + 4-hydroxy-5-methyl-3-2H-furanone in the cytosol. 4,5-dihydroxy-2,3-pentanedione cyclization (spontaneous), spontaneous (no gene).
- 5-Methyltetrahydrofolate + L-Homocysteine → 5,6,7,8-Tetrahydrofolate + L-Methionine + H+ in the cytosol. Methionine synthase (EC 2.1.1.13), encoded by ECSP_5088 or ECSP_4884.
- H2O + L-Methionine + ATP → Diphosphate + S-Adenosyl-L-methionine + Phosphate in the cytosol. Methionine adenosyltransferase (EC 2.5.1.6), encoded by ECSP_3913.
- Hydrogen peroxide + L-Methionine → H2O + L-Methionine Sulfoxide in the cytosol. Methionine oxidation (spontaneous), spontaneous (no gene).
- Reduced thioredoxin + L-Methionine Sulfoxide → L-Methionine + Oxidized thioredoxin + H2O in the cytosol. L-methionine-S-oxide reductase (EC 1.8.4.13, 1.8.4.14), encoded by (ECSP_5321 and ECSP_3529) or (ECSP_5321 and ECSP_4829).
- Hydrogen peroxide + L-Methionine → H2O + L-methionine-R-sulfoxide in the cytosol. Methionine oxidation 2 (spontaneous), spontaneous (no gene).
- Reduced thioredoxin + L-methionine-R-sulfoxide → L-Methionine + Oxidized thioredoxin + H2O in the cytosol. L-methionine-R-sulfoxide reductase (EC 1.8.4.14), encoded by (ECSP_2350 and ECSP_3529) or (ECSP_2350 and ECSP_4829).
- L-Homoserine + Succinyl-CoA → O-Succinyl-L-homoserine + Coenzyme A in the cytosol. Homoserine O-succinyltransferase (EC 2.3.1.46), encoded by ECSP_5082.
- L-Cysteine + O-Succinyl-L-homoserine → H+ + Succinate + L-Cystathionine in the cytosol. O-succinylhomoserine lyase (L-cysteine) (EC 2.5.1.48), encoded by ECSP_5009.
- H2O + L-Cystathionine → Ammonium + L-Homocysteine + Pyruvate in the cytosol. Cystathionine b-lyase (EC 4.4.1.8), encoded by ECSP_2186 or ECSP_3984.